1395589.3 (emmamglass/PATHGENN): beta-Alanine metabolism
Organism: Leptospira interrogans serovar Linhai str. 56609
5 reactions and 18 genes.
The model file names no subsystems; reactions are grouped by the subsystem or pathway that their identifiers have in BiGG, VMH, KEGG or MetaCyc, so a group may be only a fragment of its pathway.
Identifiers like lis:LIL_10573 are KEGG genes, often of other species, which seem to stand in for this genome's matching genes.

1. 3-Hydroxypropionyl-CoA hydro-lyase, EC 4.2.1.116, 4.2.1.17
   3-Hydroxypropanoyl-CoA ⇌ H2O + Acrylyl-CoA  (cytosol)
   Genes: lis:LIL_10573 or lie:LIF_A2699 or lil:LA_1032

2. Propanoyl-Coa:(Acceptor) 2,3-Oxidoreductase, EC 1.3.99.3
   Acrylyl-CoA + FADH2 → FAD + Propionyl-CoA  (cytosol)
   Genes: sfla:SPHFLASMR4Y_01522 or lkm:EFP84_03675 or lil:LA_3627 or lic:LIC_13281 or laj:A0128_11770 or lil:LA_3363 or lkm:EFP84_15395 or lil:LA_1930 or bsed:DN745_03645 or lic:LIC_11350 or lic:LIC_12551

3. L-Aspartate 1-Carboxy-Lyase (Beta-Alanine-Forming), EC 4.1.1.11, 4.1.1.15
   L-Aspartate + H+ → beta-Alanine + CO2  (cytosol)
   Genes: lis:LIL_12205

4. 3-aminopropanal:NAD+ oxidoreductase, EC 1.2.1.-, 1.2.1.19, 1.2.1.3
   3-Aminopropanal + H2O + NAD ⇌ NADH + 2 H+ + beta-Alanine  (cytosol)
   Genes: lic:LIC_12761 or sld:T261_0279

5. Pantoate:Beta-Alanine Ligase (Amp-Forming), EC 6.3.2.1
   ATP + beta-Alanine + Pantoate → PAN + PPi + AMP + 2 H+  (cytosol)
   Genes: lis:LIL_11577

Genes: sfla:SPHFLASMR4Y_01522, lkm:EFP84_03675, lil:LA_3627, lic:LIC_13281, laj:A0128_11770, lil:LA_3363, lkm:EFP84_15395, lil:LA_1930, bsed:DN745_03645, lic:LIC_11350, lic:LIC_12551, lis:LIL_10573, lie:LIF_A2699, lil:LA_1032, lis:LIL_12205, lic:LIC_12761, sld:T261_0279, lis:LIL_11577